Pathway: Fatty acid degradation - Francisella philomiragia subsp. philomiragia ATCC 25015 O#319L
KEGG pathway fpt00071
Organism: Francisella philomiragia subsp. philomiragia ATCC 25015 O#319L (Prokaryotes > Bacteria > other Gammaproteobacteria > Francisella)
The steps and any description are KEGG's general ones. This genome's genes are matched to them by orthology.
Class: Metabolism > Lipid metabolism

## beta-Oxidation (module M00087, partly present)
1. Palmitoyl-CoA => trans-Hexadec-2-enoyl-CoA. Palmitoyl-CoA + FAD <=> trans-Hexadec-2-enoyl-CoA + FADH2 (R01279, EC 1.3.99.-). Catalysed by acyl-CoA dehydrogenase: BZ13_766.
2. trans-Hexadec-2-enoyl-CoA <=> (S)-3-Hydroxyhexadecanoyl-CoA. Reaction R04738. No gene is listed for this step.
3. (S)-3-Hydroxyhexadecanoyl-CoA <=> 3-Oxopalmitoyl-CoA. (S)-3-Hydroxyhexadecanoyl-CoA + NAD+ <=> 3-Oxopalmitoyl-CoA + NADH + H+ (R04737, EC 1.1.1.35). Catalysed by 3-hydroxyacyl-CoA dehydrogenase: BZ13_767.
4. 3-Oxopalmitoyl-CoA <=> Tetradecanoyl-CoA + Acetyl-CoA. Tetradecanoyl-CoA + Acetyl-CoA <=> CoA + 3-Oxopalmitoyl-CoA (R03991, EC 2.3.1.16). Catalysed by acetyl-CoA acyltransferase: BZ13_768.
5. Tetradecanoyl-CoA => trans-Tetradec-2-enoyl-CoA. Tetradecanoyl-CoA + FAD <=> trans-Tetradec-2-enoyl-CoA + FADH2 (R03990, EC 1.3.99.-). Catalysed by acyl-CoA dehydrogenase: BZ13_766.
6. trans-Tetradec-2-enoyl-CoA <=> (S)-3-Hydroxytetradecanoyl-CoA. Reaction R04740. No gene is listed for this step.
7. (S)-3-Hydroxytetradecanoyl-CoA <=> 3-Oxotetradecanoyl-CoA. (S)-3-Hydroxytetradecanoyl-CoA + NAD+ <=> 3-Oxotetradecanoyl-CoA + NADH (R04739, EC 1.1.1.35). Catalysed by 3-hydroxyacyl-CoA dehydrogenase: BZ13_767.
8. 3-Oxotetradecanoyl-CoA <=> Lauroyl-CoA + Acetyl-CoA. Lauroyl-CoA + Acetyl-CoA <=> CoA + 3-Oxotetradecanoyl-CoA (R03858, EC 2.3.1.16). Catalysed by acetyl-CoA acyltransferase: BZ13_768.
9. Lauroyl-CoA => 2-trans-Dodecenoyl-CoA. Lauroyl-CoA + FAD <=> 2-trans-Dodecenoyl-CoA + FADH2 (R03857, EC 1.3.99.-). Catalysed by acyl-CoA dehydrogenase: BZ13_766.
10. 2-trans-Dodecenoyl-CoA <=> (S)-3-Hydroxydodecanoyl-CoA. Reaction R04170. No gene is listed for this step.
11. (S)-3-Hydroxydodecanoyl-CoA <=> 3-Oxododecanoyl-CoA. (S)-3-Hydroxydodecanoyl-CoA + NAD+ <=> 3-Oxododecanoyl-CoA + NADH + H+ (R04741, EC 1.1.1.35). Catalysed by 3-hydroxyacyl-CoA dehydrogenase: BZ13_767.
12. 3-Oxododecanoyl-CoA <=> Decanoyl-CoA + Acetyl-CoA. Decanoyl-CoA + Acetyl-CoA <=> CoA + 3-Oxododecanoyl-CoA (R04742, EC 2.3.1.16). Catalysed by acetyl-CoA acyltransferase: BZ13_768.
13. Decanoyl-CoA => trans-Dec-2-enoyl-CoA. Decanoyl-CoA + FAD <=> trans-Dec-2-enoyl-CoA + FADH2 (R04754, EC 1.3.99.-). Catalysed by acyl-CoA dehydrogenase: BZ13_766.
14. trans-Dec-2-enoyl-CoA <=> (S)-Hydroxydecanoyl-CoA. Reaction R04744. No gene is listed for this step.
15. (S)-Hydroxydecanoyl-CoA <=> 3-Oxodecanoyl-CoA. (S)-Hydroxydecanoyl-CoA + NAD+ <=> 3-Oxodecanoyl-CoA + NADH + H+ (R04743, EC 1.1.1.35). Catalysed by 3-hydroxyacyl-CoA dehydrogenase: BZ13_767.
16. 3-Oxodecanoyl-CoA <=> Octanoyl-CoA + Acetyl-CoA. Octanoyl-CoA + Acetyl-CoA <=> CoA + 3-Oxodecanoyl-CoA (R03778, EC 2.3.1.16). Catalysed by acetyl-CoA acyltransferase: BZ13_768.
17. Octanoyl-CoA => trans-Oct-2-enoyl-CoA. Octanoyl-CoA + FAD <=> trans-Oct-2-enoyl-CoA + FADH2 (R03777, EC 1.3.99.-). Catalysed by acyl-CoA dehydrogenase: BZ13_766.
18. trans-Oct-2-enoyl-CoA <=> (S)-3-Hydroxyoctanoyl-CoA. Reaction R04746. No gene is listed for this step.
19. (S)-3-Hydroxyoctanoyl-CoA <=> 3-Oxooctanoyl-CoA. (S)-3-Hydroxyoctanoyl-CoA + NAD+ <=> 3-Oxooctanoyl-CoA + NADH + H+ (R04745, EC 1.1.1.35). Catalysed by 3-hydroxyacyl-CoA dehydrogenase: BZ13_767.
20. 3-Oxooctanoyl-CoA <=> Hexanoyl-CoA + Acetyl-CoA. Hexanoyl-CoA + Acetyl-CoA <=> CoA + 3-Oxooctanoyl-CoA (R04747, EC 2.3.1.16). Catalysed by acetyl-CoA acyltransferase: BZ13_768.
21. Hexanoyl-CoA => trans-Hex-2-enoyl-CoA. Hexanoyl-CoA + FAD <=> trans-Hex-2-enoyl-CoA + FADH2 (R04751, EC 1.3.99.-). Catalysed by acyl-CoA dehydrogenase: BZ13_766.
22. trans-Hex-2-enoyl-CoA <=> (S)-Hydroxyhexanoyl-CoA. Reaction R04749. No gene is listed for this step.
23. (S)-Hydroxyhexanoyl-CoA <=> 3-Oxohexanoyl-CoA. (S)-Hydroxyhexanoyl-CoA + NAD+ <=> 3-Oxohexanoyl-CoA + NADH + H+ (R04748, EC 1.1.1.35). Catalysed by 3-hydroxyacyl-CoA dehydrogenase: BZ13_767.
24. 3-Oxohexanoyl-CoA <=> Butanoyl-CoA + Acetyl-CoA. Acetyl-CoA + Butanoyl-CoA <=> CoA + 3-Oxohexanoyl-CoA (R01177, EC 2.3.1.16). Catalysed by acetyl-CoA acyltransferase: BZ13_768.
25. Butanoyl-CoA => Crotonoyl-CoA. Butanoyl-CoA + FAD <=> FADH2 + Crotonoyl-CoA (R01175, EC 1.3.99.-). Catalysed by acyl-CoA dehydrogenase: BZ13_766.
26. Crotonoyl-CoA <=> (S)-3-Hydroxybutanoyl-CoA. Reaction R03026. No gene is listed for this step.
27. (S)-3-Hydroxybutanoyl-CoA <=> Acetoacetyl-CoA. (S)-3-Hydroxybutanoyl-CoA + NAD+ <=> Acetoacetyl-CoA + NADH + H+ (R01975, EC 1.1.1.35). Catalysed by 3-hydroxyacyl-CoA dehydrogenase: BZ13_767.
28. Acetoacetyl-CoA <=> Acetyl-CoA. 2 Acetyl-CoA <=> CoA + Acetoacetyl-CoA (R00238, EC 2.3.1.16). Catalysed by acetyl-CoA acyltransferase: BZ13_768.

## Further reactions
Hexadecanoic acid <=> Palmitoyl-CoA. ATP + Hexadecanoic acid + CoA <=> AMP + Palmitoyl-CoA + Diphosphate (R01280, EC 6.2.1.3). Catalysed by long-chain-fatty-acid---CoA ligase: BZ13_579, BZ13_765.
Primary alcohol <=> Aldehyde. Primary alcohol + NAD+ <=> Aldehyde + NADH + H+ (R00623, EC 1.1.1.1). Catalysed by S-(hydroxymethyl)glutathione dehydrogenase / alcohol dehydrogenase: BZ13_1627.

## Modules complete in this genome
beta-Oxidation, acyl-CoA synthesis (M00086)
